One subsystem of AGORA2 Escherichia coli P0298942 15, a genome-scale metabolic model of Escherichia coli P0298942 15, version 2.01: 4 reactions and 3 genes.

reaction | equation | compartment | EC | gene rule | PMID
Dimethylallyltranstransferase | Dimethylallyl diphosphate + Isopentenyl diphosphate → Geranyl diphosphate + Diphosphate | cytosol | 2.5.1.1 | ECP029894215_RS03990 and ECP029894215_RS19650 and unknown genes | -
Geranyltranstransferase | Geranyl diphosphate + Isopentenyl diphosphate → Farnesyl diphosphate + Diphosphate | cytosol | 2.5.1.10 | unknown gene and ECP029894215_RS03990 and ECP029894215_RS19650 and unknown gene | -
Farnesyltranstransferase | Farnesyl diphosphate + Isopentenyl diphosphate → 2-trans,6-trans,10-trans-geranylgeranyl diphosphate(3-) + Diphosphate | cytosol | 2.5.1.29 | ECP029894215_RS19650 | -
Farnesyltranstransferase (Trans, Trans, Cis-Geranylgeranyl Diphosphate-Generating) | Farnesyl diphosphate + Isopentenyl diphosphate → Diphosphate + trans,trans,cis-Geranylgeranyl diphosphate | cytosol | 2.5.1.- | ECP029894215_RS02685 | -

Genes: ECP029894215_RS03990, ECP029894215_RS19650, ECP029894215_RS02685

Subsystem: Cholesterol metabolism